Microbial metabolism in diverse environments - Oceanobacillus oncorhynchi (part 2 of 2)
KEGG pathway oon01120
Organism: Oceanobacillus oncorhynchi (Prokaryotes > Bacteria > Bacilli > Oceanobacillus)
Derived from the reference map by orthology, which does not show that the pathway is active here.

## Further reactions
- Pyruvate <=> Acetyl-CoA. Pyruvate + CoA + NAD+ <=> Acetyl-CoA + CO2 + NADH + H+ (R00209, EC 1.2.1.104). Catalysed by pyruvate dehydrogenase E1 component subunit alpha: pdhA (NP440_15560); pyruvate dehydrogenase E1 component subunit beta: NP440_15555; dihydrolipoyl dehydrogenase: lpdA (NP440_10325), lpdA (NP440_12465), lpdA (NP440_15545), lpdA (NP440_21715); pyruvate dehydrogenase E2 component (dihydrolipoyllysine-residue acetyltransferase): NP440_10320, NP440_15550, NP440_21720.
- Pyruvate <=> Acetyl-CoA. Acetyl-CoA + Formate <=> CoA + Pyruvate (R00212, EC 2.3.1.54). Catalysed by formate C-acetyltransferase: pflB (NP440_00090).
- Succinate semialdehyde <=> Succinate. Succinate semialdehyde + NAD+ + H2O <=> Succinate + NADH + H+ (R00713, EC 1.2.1.16). Catalysed by succinate-semialdehyde dehydrogenase / glutarate-semialdehyde dehydrogenase: NP440_16300, NP440_19320.
- Succinate semialdehyde <=> Succinate. Succinate semialdehyde + NADP+ + H2O <=> Succinate + NADPH + H+ (R00714, EC 1.2.1.16, 1.2.1.79). Catalysed by succinate-semialdehyde dehydrogenase / glutarate-semialdehyde dehydrogenase: NP440_16300, NP440_19320.
- (S)-3-Hydroxybutanoyl-CoA <=> Acetoacetyl-CoA. (S)-3-Hydroxybutanoyl-CoA + NADP+ <=> Acetoacetyl-CoA + NADPH + H+ (R01976, EC 1.1.1.157). Catalysed by 3-hydroxybutyryl-CoA dehydrogenase: NP440_20345.
- L-Glutamate <=> L-Glutamine. 2 L-Glutamate + NADP+ <=> L-Glutamine + 2-Oxoglutarate + NADPH + H+ (R00114, EC 1.4.1.13). Catalysed by glutamate synthase (NADPH) large chain: gltB; glutamate synthase (NADPH) small chain: NP440_05015, NP440_12525.
- L-Glutamate <=> 2-Oxoglutarate. L-Glutamate + NAD+ + H2O <=> 2-Oxoglutarate + Ammonia + NADH + H+ (R00243, EC 1.4.1.2). Catalysed by glutamate dehydrogenase: NP440_12195.
- 2-Oxoglutarate <=> Succinyl-CoA. 2-Oxoglutarate + CoA + NAD+ <=> Succinyl-CoA + CO2 + NADH + H+ (R08549, EC 1.2.1.105). Catalysed by 2-oxoglutarate dehydrogenase E1 component: NP440_10765; dihydrolipoyl dehydrogenase: lpdA; 2-oxoglutarate dehydrogenase E2 component (dihydrolipoamide succinyltransferase): odhB (NP440_10770).
- 4-Aminobutanoate <=> Succinate semialdehyde. 4-Aminobutanoate + 2-Oxoglutarate <=> Succinate semialdehyde + L-Glutamate (R01648, EC 2.6.1.19). Catalysed by 4-aminobutyrate aminotransferase: NP440_17485.
- L-Glutamyl-tRNA(Glu) <=> (S)-4-Amino-5-oxopentanoate. L-Glutamyl-tRNA(Glu) + NADPH + H+ <=> (S)-4-Amino-5-oxopentanoate + tRNA(Glu) + NADP+ (R04109, EC 1.2.1.70). Catalysed by glutamyl-tRNA reductase: hemA (NP440_12895).
- (S)-4-Amino-5-oxopentanoate <=> 5-Aminolevulinate. 5-Aminolevulinate <=> (S)-4-Amino-5-oxopentanoate (R02272, EC 5.4.3.8). Catalysed by glutamate-1-semialdehyde 2,1-aminomutase: NP440_08980, hemL (NP440_12875).
- 5-Aminolevulinate <=> Porphobilinogen. 2 5-Aminolevulinate <=> Porphobilinogen + 2 H2O (R00036, EC 4.2.1.24). Catalysed by porphobilinogen synthase: hemB (NP440_12880).
- Porphobilinogen <=> Hydroxymethylbilane. 4 Porphobilinogen + H2O <=> Hydroxymethylbilane + 4 Ammonia (R00084, EC 2.5.1.61). Catalysed by hydroxymethylbilane synthase: hemC (NP440_12890).
- Hydroxymethylbilane <=> Uroporphyrinogen III. Hydroxymethylbilane <=> Uroporphyrinogen III + H2O (R03165, EC 4.2.1.75). Catalysed by uroporphyrinogen III methyltransferase / synthase: cobA (NP440_17030).
- Uroporphyrinogen III <=> Precorrin 2. 2 S-Adenosyl-L-methionine + Uroporphyrinogen III <=> 2 S-Adenosyl-L-homocysteine + Precorrin 2 (R03194, EC 2.1.1.107). Catalysed by uroporphyrinogen III methyltransferase / synthase: cobA.
- 3-Phospho-D-glycerate <=> 3-Phosphonooxypyruvate. 3-Phospho-D-glycerate + NAD+ <=> 3-Phosphonooxypyruvate + NADH + H+ (R01513, EC 1.1.1.95). Catalysed by D-3-phosphoglycerate dehydrogenase / 2-oxoglutarate reductase: serA (NP440_18365), NP440_21605.
- Glycerone phosphate <=> Methylglyoxal. Glycerone phosphate <=> Methylglyoxal + Orthophosphate (R01016, EC 4.2.3.3). Catalysed by methylglyoxal synthase: NP440_11985.
- D-Fructose 6-phosphate <=> D-Fructose 1,6-bisphosphate. Diphosphate + D-Fructose 6-phosphate <=> Orthophosphate + D-Fructose 1,6-bisphosphate (R00764, EC 2.7.1.90). Catalysed by ATP-dependent phosphofructokinase / diphosphate-dependent phosphofructokinase: NP440_03630.
- D-Ribose 5-phosphate <=> 5-Phospho-alpha-D-ribose 1-diphosphate. ATP + D-Ribose 5-phosphate <=> AMP + 5-Phospho-alpha-D-ribose 1-diphosphate (R01049, EC 2.7.6.1). Catalysed by ribose-phosphate pyrophosphokinase: NP440_00305, NP440_19080.
- D-Lysine <=> 6-Amino-2-oxohexanoate. D-Lysine + 2-Oxo acid <=> 6-Amino-2-oxohexanoate + D-Amino acid (R02851, EC 2.6.1.21). Catalysed by D-alanine transaminase: dat (NP440_10735).
- L-Serine <=> O-Acetyl-L-serine. L-Serine + Acetyl-CoA <=> O-Acetyl-L-serine + CoA (R00586, EC 2.3.1.30). Catalysed by serine O-acetyltransferase: cysE (NP440_00555).
- Hydrogen sulfide + O-Acetyl-L-serine <=> Acetate + L-Cysteine. O-Acetyl-L-serine + Hydrogen sulfide <=> L-Cysteine + Acetate (R00897, EC 2.5.1.47). Catalysed by cysteine synthase: cysK (NP440_00415), cysK (NP440_10990).
- L-Serine <=> 5,10-Methylenetetrahydromethanopterin. L-Serine + 5,6,7,8-Tetrahydromethanopterin <=> 5,10-Methylenetetrahydromethanopterin + Glycine + H2O (R09099, EC 2.1.2.1). Catalysed by glycine hydroxymethyltransferase: NP440_20210.
- 2-Phospho-D-glycerate <=> 3-Phospho-D-glycerate (R01518, EC 5.4.2.11, 5.4.2.12). Catalysed by 2,3-bisphosphoglycerate-dependent phosphoglycerate mutase: NP440_02435, gpmA (NP440_03110); 2,3-bisphosphoglycerate-independent phosphoglycerate mutase: gpmI (NP440_17510).
- alpha-D-Glucose 6-phosphate <=> beta-D-Fructose 6-phosphate (R02740, EC 5.3.1.9). Catalysed by glucose-6-phosphate isomerase: NP440_16695.
- 2,3-Dihydroxytoluene <=> 2-Hydroxy-6-keto-2,4-heptadienoate. 2,3-Dihydroxytoluene + Oxygen <=> 2-Hydroxy-6-keto-2,4-heptadienoate (R04089, EC 1.13.11.2). Catalysed by catechol 2,3-dioxygenase: NP440_04500.
- Methylitaconate <=> 2,3-Dimethylmaleate (R03070, EC 5.3.3.6). Catalysed by methylitaconate Delta-isomerase: NP440_05555.
- D-Gluconic acid <=> 6-Phospho-D-gluconate. ATP + D-Gluconic acid <=> ADP + 6-Phospho-D-gluconate (R01737, EC 2.7.1.12). Catalysed by gluconokinase: gntK (NP440_02955).
- D-Gluconic acid <=> 2-Keto-D-gluconic acid. D-Gluconic acid + FAD <=> 2-Keto-D-gluconic acid + FADH2 (R01741, EC 1.1.99.3). Catalysed by gluconate 2-dehydrogenase alpha chain: NP440_11665; gluconate 2-dehydrogenase gamma chain: NP440_11660.
- L-Aspartate 4-semialdehyde <=> (2S,4S)-4-Hydroxy-2,3,4,5-tetrahydrodipicolinate. L-Aspartate 4-semialdehyde + Pyruvate <=> (2S,4S)-4-Hydroxy-2,3,4,5-tetrahydrodipicolinate + H2O (R10147, EC 4.3.3.7). Catalysed by 4-hydroxy-tetrahydrodipicolinate synthase: NP440_01960, NP440_02645, dapA (NP440_10995).
- 3-Hydroxypimeloyl-CoA <=> 3-Oxopimeloyl-CoA. 3-Hydroxypimeloyl-CoA + NAD+ <=> 3-Oxopimeloyl-CoA + NADH + H+ (R05305, EC 1.1.1.35). Catalysed by 3-hydroxyacyl-CoA dehydrogenase: NP440_17160.
- 3-Oxopimeloyl-CoA <=> Glutaryl-CoA. 3-Oxopimeloyl-CoA + CoA <=> Glutaryl-CoA + Acetyl-CoA (R05586, EC 2.3.1.16). Catalysed by acetyl-CoA acyltransferase: NP440_17155, NP440_18475.
- Urea <=> HCO3- + Ammonia. Urea + 2 H2O <=> HCO3- + 2 Ammonia (R13420, EC 3.5.1.5). Catalysed by urease subunit alpha: ureC (NP440_09265); urease subunit beta: ureB (NP440_09260); urease subunit gamma: NP440_09255.
- Ammonia <=> L-Glutamine. ATP + L-Glutamate + Ammonia <=> ADP + Orthophosphate + L-Glutamine (R00253, EC 6.3.1.2). Catalysed by glutamine synthetase: glnA (NP440_12500).
- Allantoate <=> (S)-Ureidoglycine. Allantoate + H2O <=> (S)-Ureidoglycine + Ammonia + CO2 (R02423, EC 3.5.3.9). Catalysed by allantoate deiminase: NP440_01200, NP440_16475.
- 3'-Phosphoadenylyl sulfate <=> Adenylyl sulfate. 3'-Phosphoadenylyl sulfate + H2O <=> Adenylyl sulfate + Orthophosphate (R00508, EC 3.1.3.7). Catalysed by bifunctional oligoribonuclease and PAP phosphatase NrnA: NP440_15805.
- O-Succinyl-L-homoserine + Hydrogen sulfide <=> L-Homocysteine + Succinate (R01288, EC 2.5.1.48). Catalysed by cystathionine gamma-synthase: NP440_06630, NP440_13295.
- Hydrogen sulfide <=> Polysulfide. n Hydrogen sulfide + n Quinone <=> Polysulfide + n Hydroquinone (R10152, EC 1.8.5.4). Catalysed by sulfide:quinone oxidoreductase: NP440_08290.
- Thiosulfate <=> Sulfite. Thiosulfate + Cyanide ion <=> Sulfite + Thiocyanate (R01931, EC 2.8.1.1). Catalysed by thiosulfate/3-mercaptopyruvate sulfurtransferase: NP440_05120.
- D-Glucose 1-phosphate <=> UDP-glucose. UTP + D-Glucose 1-phosphate <=> Diphosphate + UDP-glucose (R00289, EC 2.7.7.9). Catalysed by UTP--glucose-1-phosphate uridylyltransferase: galU (NP440_19945).
- UDP-glucose <=> UDP-glucuronate. UDP-glucose + H2O + 2 NAD+ <=> UDP-glucuronate + 2 NADH + 2 H+ (R00286, EC 1.1.1.22). Catalysed by UDPglucose 6-dehydrogenase: NP440_19760.
- Ethanol <=> Acetaldehyde. Ethanol + NAD+ <=> Acetaldehyde + NADH + H+ (R00754, EC 1.1.1.1). Catalysed by alcohol dehydrogenase: NP440_07410; acetaldehyde dehydrogenase / alcohol dehydrogenase: adhE.
- D-Fructose 1-phosphate <=> Glycerone phosphate. D-Fructose 1-phosphate <=> Glycerone phosphate + D-Glyceraldehyde (R02568, EC 4.1.2.13). Catalysed by fructose-bisphosphate aldolase, class I: NP440_21350; fructose-bisphosphate aldolase, class II: NP440_03475, NP440_17630, fba, NP440_21375.
- beta-D-Glucose <=> beta-D-Glucose 6-phosphate. ATP + beta-D-Glucose <=> ADP + beta-D-Glucose 6-phosphate (R01600, EC 2.7.1.2). Catalysed by glucokinase: NP440_14010.
- alpha-D-Glucose <=> alpha-D-Glucose 6-phosphate. ATP + alpha-D-Glucose <=> ADP + alpha-D-Glucose 6-phosphate (R01786, EC 2.7.1.2). Catalysed by glucokinase: NP440_14010.
- D-Glucose 1-phosphate <=> alpha-D-Glucose 6-phosphate (R00959, EC 5.4.2.2). Catalysed by phosphoglucomutase: NP440_03130.
- Butanal <=> Butanoyl-CoA. Butanal + CoA + NAD+ <=> Butanoyl-CoA + NADH + H+ (R01172, EC 1.2.1.10). Catalysed by acetaldehyde dehydrogenase / alcohol dehydrogenase: adhE.
- Butanoyl-CoA <=> Crotonoyl-CoA. Butanoyl-CoA + FAD <=> FADH2 + Crotonoyl-CoA (R01175, EC 1.3.8.1). Catalysed by butyryl-CoA dehydrogenase: NP440_20335.
- myo-Inositol <=> 2,4,6/3,5-Pentahydroxycyclohexanone. myo-Inositol + NAD+ <=> 2,4,6/3,5-Pentahydroxycyclohexanone + NADH + H+ (R01183, EC 1.1.1.18). Catalysed by myo-inositol 2-dehydrogenase / D-chiro-inositol 1-dehydrogenase: iolG (NP440_03675), NP440_03725, iolG (NP440_03735), NP440_03780, NP440_03815.
- 2,4,6/3,5-Pentahydroxycyclohexanone <=> 3D-3,5/4-Trihydroxycyclohexane-1,2-dione. 2,4,6/3,5-Pentahydroxycyclohexanone <=> 3D-3,5/4-Trihydroxycyclohexane-1,2-dione + H2O (R02782, EC 4.2.1.44). Catalysed by inosose dehydratase: iolE (NP440_03650), iolE (NP440_03745).
- 3D-3,5/4-Trihydroxycyclohexane-1,2-dione <=> 5-Deoxy-D-glucuronate. 3D-3,5/4-Trihydroxycyclohexane-1,2-dione + H2O <=> 5-Deoxy-D-glucuronate (R08603, EC 3.7.1.22). Catalysed by 3D-(3,5/4)-trihydroxycyclohexane-1,2-dione acylhydrolase (decyclizing): iolD (NP440_03640), iolD (NP440_03750).
- 5-Deoxy-D-glucuronate <=> 2-Deoxy-5-keto-D-gluconic acid (R08503, EC 5.3.1.30). Catalysed by 5-deoxy-glucuronate isomerase: iolB (NP440_03645), iolB (NP440_03760).
- 2-Deoxy-5-keto-D-gluconic acid <=> 2-Deoxy-5-keto-D-gluconic acid 6-phosphate. 2-Deoxy-5-keto-D-gluconic acid + ATP <=> 2-Deoxy-5-keto-D-gluconic acid 6-phosphate + ADP (R05661, EC 2.7.1.92). Catalysed by 5-dehydro-2-deoxygluconokinase: iolC (NP440_03755).
- 2-Deoxy-5-keto-D-gluconic acid 6-phosphate <=> Glycerone phosphate. 2-Deoxy-5-keto-D-gluconic acid 6-phosphate <=> 3-Oxopropanoate + Glycerone phosphate (R05378, EC 4.1.2.29). Catalysed by 6-phospho-5-dehydro-2-deoxy-D-gluconate aldolase: fba (NP440_03740).
- Benzoyl phosphate <=> Benzoate. Benzoyl phosphate + H2O <=> Benzoate + Orthophosphate (R01421, EC 3.6.1.7). Catalysed by acylphosphatase: NP440_11810.
- L-Homoserine <=> O-Phospho-L-homoserine. ATP + L-Homoserine <=> ADP + O-Phospho-L-homoserine (R01771, EC 2.7.1.39). Catalysed by homoserine kinase: thrB (NP440_04630).
- O-Phospho-L-homoserine <=> L-Threonine. O-Phospho-L-homoserine + H2O <=> L-Threonine + Orthophosphate (R01466, EC 4.2.3.1). Catalysed by threonine synthase: thrC (NP440_04635).
- L-Homoserine <=> L-Aspartate 4-semialdehyde. L-Homoserine + NAD+ <=> L-Aspartate 4-semialdehyde + NADH + H+ (R01773, EC 1.1.1.3). Catalysed by homoserine dehydrogenase: NP440_04640.
- L-Homoserine <=> L-Aspartate 4-semialdehyde. L-Homoserine + NADP+ <=> L-Aspartate 4-semialdehyde + NADPH + H+ (R01775, EC 1.1.1.3). Catalysed by homoserine dehydrogenase: NP440_04640.
- L-Homoserine <=> O-Succinyl-L-homoserine. Succinyl-CoA + L-Homoserine <=> CoA + O-Succinyl-L-homoserine (R01777, EC 2.3.1.46). Catalysed by homoserine O-succinyltransferase/O-acetyltransferase: metA (NP440_04470).
- Androstenedione <=> Androsta-1,4-diene-3,17-dione. Androstenedione + Acceptor <=> Androsta-1,4-diene-3,17-dione + Reduced acceptor (R09884, EC 1.3.99.4). Catalysed by 3-oxosteroid 1-dehydrogenase: NP440_04450.
- L-Rhamnulose 1-phosphate <=> (S)-Lactaldehyde + Glycerone phosphate. L-Rhamnulose 1-phosphate <=> Glycerone phosphate + (S)-Lactaldehyde (R02263, EC 4.1.2.19). Catalysed by rhamnulose-1-phosphate aldolase: rhaD (NP440_03590).
- (S)-Lactate <=> Pyruvate. (S)-Lactate + NAD+ <=> Pyruvate + NADH + H+ (R00703, EC 1.1.1.27). Catalysed by L-lactate dehydrogenase: NP440_21475.
- 4-Hydroxyphenylacetate <=> 3,4-Dihydroxyphenylacetate. 4-Hydroxyphenylacetate + Oxygen + NADH + H+ <=> 3,4-Dihydroxyphenylacetate + NAD+ + H2O (R02698, EC 1.14.14.9). Catalysed by FAD reductase [NAD(P)H]: NP440_15125.
- LL-2,6-Diaminoheptanedioate <=> meso-2,6-Diaminoheptanedioate (R02735, EC 5.1.1.7). Catalysed by diaminopimelate epimerase: dapF (NP440_16750).
- meso-2,6-Diaminoheptanedioate <=> L-Lysine. meso-2,6-Diaminoheptanedioate <=> L-Lysine + CO2 (R00451, EC 4.1.1.20). Catalysed by diaminopimelate decarboxylase: lysA (NP440_12315).
- L-Fucose <=> L-Fuculose (R03163, EC 5.3.1.25, 5.3.1.3). Catalysed by L-fucose/D-arabinose isomerase: NP440_21590.
- D-Fructose <=> D-Fructose 1-phosphate. Protein N(pi)-phospho-L-histidine + D-Fructose <=> Protein histidine + D-Fructose 1-phosphate (R03232, EC 2.7.1.202). Catalysed by fructose PTS system EIIA component: NP440_03440, NP440_03480; fructose PTS system EIIB component: NP440_03435, NP440_03445, NP440_03485; fructose PTS system EIIBC or EIIC component: NP440_03490, NP440_08700, NP440_21370.
- 2-Carboxy-2,5-dihydro-5-oxofuran-2-acetate <=> 2-Oxo-2,3-dihydrofuran-5-acetate. 2-Carboxy-2,5-dihydro-5-oxofuran-2-acetate <=> 2-Oxo-2,3-dihydrofuran-5-acetate + CO2 (R03470, EC 4.1.1.44). Catalysed by 4-carboxymuconolactone decarboxylase: NP440_01125.
- D-Allose 6-phosphate <=> D-Allulose 6-phosphate (R09030, EC 5.3.1.6). Catalysed by ribose 5-phosphate isomerase B: NP440_01425.
- D-Allulose 6-phosphate <=> D-Fructose 6-phosphate (R09031, EC 5.1.3.-). Catalysed by D-allulose-6-phosphate 3-epimerase: alsE (NP440_03465).
- 3-Hydroxy-3-(4-methylpent-3-en-1-yl)glutaryl-CoA <=> 7-Methyl-3-oxo-6-octenoyl-CoA. 3-Hydroxy-3-(4-methylpent-3-en-1-yl)glutaryl-CoA <=> 7-Methyl-3-oxo-6-octenoyl-CoA + Acetate (R08090, EC 4.1.3.4). Catalysed by hydroxymethylglutaryl-CoA lyase: NP440_08130, NP440_13385.
- 7-Methyl-3-oxo-6-octenoyl-CoA <=> 5-Methylhex-4-enoyl-CoA + Acetyl-CoA. 7-Methyl-3-oxo-6-octenoyl-CoA + CoA <=> 5-Methylhex-4-enoyl-CoA + Acetyl-CoA (R08091, EC 2.3.1.16). Catalysed by acetyl-CoA acyltransferase: NP440_17155, NP440_18475.
- 5-Methyl-3-oxo-4-hexenoyl-CoA <=> 3-Methylcrotonyl-CoA. 5-Methyl-3-oxo-4-hexenoyl-CoA + CoA <=> 3-Methylcrotonyl-CoA + Acetyl-CoA (R08095, EC 2.3.1.16). Catalysed by acetyl-CoA acyltransferase: NP440_17155, NP440_18475.
- 2-Aminoethylphosphonate <=> Phosphonoacetaldehyde. 2-Aminoethylphosphonate + Pyruvate <=> Phosphonoacetaldehyde + L-Alanine (R04152, EC 2.6.1.37). Catalysed by 2-aminoethylphosphonate-pyruvate transaminase: phnW (NP440_21925).
- 2,3,4,5-Tetrahydrodipicolinate <=> (2S,4S)-4-Hydroxy-2,3,4,5-tetrahydrodipicolinate. 2,3,4,5-Tetrahydrodipicolinate + NAD+ + H2O <=> (2S,4S)-4-Hydroxy-2,3,4,5-tetrahydrodipicolinate + NADH + H+ (R04198, EC 1.17.1.8). Catalysed by 4-hydroxy-tetrahydrodipicolinate reductase: dapB (NP440_11990).
- 2,3,4,5-Tetrahydrodipicolinate <=> (2S,4S)-4-Hydroxy-2,3,4,5-tetrahydrodipicolinate. 2,3,4,5-Tetrahydrodipicolinate + NADP+ + H2O <=> (2S,4S)-4-Hydroxy-2,3,4,5-tetrahydrodipicolinate + NADPH + H+ (R04199, EC 1.17.1.8). Catalysed by 4-hydroxy-tetrahydrodipicolinate reductase: dapB.
- N-Succinyl-LL-2,6-diaminoheptanedioate <=> N-Succinyl-2-L-amino-6-oxoheptanedioate. N-Succinyl-LL-2,6-diaminoheptanedioate + 2-Oxoglutarate <=> N-Succinyl-2-L-amino-6-oxoheptanedioate + L-Glutamate (R04475, EC 2.6.1.17). Catalysed by acetylornithine/N-succinyldiaminopimelate aminotransferase: NP440_10710.
- 3-Sulfocatechol <=> 2-Hydroxymuconate. 3-Sulfocatechol + Oxygen + H2O <=> 2-Hydroxymuconate + Sulfite (R07795, EC 1.13.11.2). Catalysed by catechol 2,3-dioxygenase: NP440_04500.
- Chloroacetaldehyde <=> Chloroacetic acid. Chloroacetaldehyde + NAD+ + H2O <=> Chloroacetic acid + NADH + H+ (R05286, EC 1.2.1.3). Catalysed by aldehyde dehydrogenase (NAD+): NP440_01910, NP440_12420.
- Chloroacetic acid <=> Glycolate. Chloroacetic acid + H2O <=> Glycolate + Hydrochloric acid (R05287, EC 3.8.1.2). Catalysed by 2-haloacid dehalogenase: NP440_02245.
- trans-3-Chloro-2-propene-1-ol <=> trans-3-Chloroallyl aldehyde. trans-3-Chloro-2-propene-1-ol + NAD+ <=> trans-3-Chloroallyl aldehyde + NADH + H+ (R05233, EC 1.1.1.1). Catalysed by alcohol dehydrogenase: NP440_07410; acetaldehyde dehydrogenase / alcohol dehydrogenase: adhE.
- trans-3-Chloroallyl aldehyde <=> trans-3-Chloroacrylic acid. trans-3-Chloroallyl aldehyde + H2O <=> trans-3-Chloroacrylic acid + 2 H+ (R05237, EC 1.2.1.3). Catalysed by aldehyde dehydrogenase (NAD+): NP440_01910, NP440_12420.
- cis-3-Chloro-2-propene-1-ol <=> cis-3-Chloroallyl aldehyde. cis-3-Chloro-2-propene-1-ol + NAD+ <=> cis-3-Chloroallyl aldehyde + NADH + H+ (R05234, EC 1.1.1.1). Catalysed by alcohol dehydrogenase: NP440_07410; acetaldehyde dehydrogenase / alcohol dehydrogenase: adhE.
- cis-3-Chloroallyl aldehyde <=> cis-3-Chloroacrylic acid. cis-3-Chloroallyl aldehyde + H2O <=> cis-3-Chloroacrylic acid + 2 H+ (R05238, EC 1.2.1.3). Catalysed by aldehyde dehydrogenase (NAD+): NP440_01910, NP440_12420.
- 3-Vinylcatechol <=> 2-Hydroxy-6-oxoocta-2,4,7-trienoate. 3-Vinylcatechol + Oxygen <=> 2-Hydroxy-6-oxoocta-2,4,7-trienoate (R05404, EC 1.13.11.2). Catalysed by catechol 2,3-dioxygenase: NP440_04500.
- Benzoylacetyl-CoA <=> Benzoyl-CoA. Benzoylacetyl-CoA + CoA <=> Benzoyl-CoA + Acetyl-CoA (R05506, EC 2.3.1.16). Catalysed by acetyl-CoA acyltransferase: NP440_17155, NP440_18475.
- 4-Chlorocatechol <=> 5-Chloro-2-hydroxymuconic semialdehyde. 4-Chlorocatechol + Oxygen <=> 5-Chloro-2-hydroxymuconic semialdehyde (R05406, EC 1.13.11.2). Catalysed by catechol 2,3-dioxygenase: NP440_04500.
- 1-Hydroxymethylnaphthalene <=> 1-Naphthaldehyde. 1-Hydroxymethylnaphthalene + NAD+ <=> 1-Naphthaldehyde + NADH + H+ (R06917, EC 1.1.1.1). Catalysed by alcohol dehydrogenase: NP440_07410; acetaldehyde dehydrogenase / alcohol dehydrogenase: adhE.
- (2-Naphthyl)methanol <=> 2-Naphthaldehyde. (2-Naphthyl)methanol + NAD+ <=> 2-Naphthaldehyde + NADH + H+ (R06927, EC 1.1.1.1). Catalysed by alcohol dehydrogenase: NP440_07410; acetaldehyde dehydrogenase / alcohol dehydrogenase: adhE.
- 1D-chiro-Inositol <=> 1-Keto-D-chiro-inositol. 1D-chiro-Inositol + NAD+ <=> 1-Keto-D-chiro-inositol + NADH + H+ (R09951, EC 1.1.1.369). Catalysed by myo-inositol 2-dehydrogenase / D-chiro-inositol 1-dehydrogenase: iolG, NP440_03725, NP440_03780, NP440_03815.
- scyllo-Inositol <=> 2,4,6/3,5-Pentahydroxycyclohexanone. scyllo-Inositol + NAD+ <=> 2,4,6/3,5-Pentahydroxycyclohexanone + NADH + H+ (R09953, EC 1.1.1.370). Catalysed by scyllo-inositol 2-dehydrogenase (NAD+): NP440_03655.
- scyllo-Inositol <=> 2,4,6/3,5-Pentahydroxycyclohexanone. scyllo-Inositol + NADP+ <=> 2,4,6/3,5-Pentahydroxycyclohexanone + NADPH + H+ (R09954, EC 1.1.1.-). Catalysed by scyllo-inositol 2-dehydrogenase (NADP+): NP440_18580.
- 5-Androstene-3,17-dione <=> Androstenedione (R09955, EC 5.3.3.1). Catalysed by steroid Delta-isomerase: NP440_18950.
- Methanesulfonic acid <=> Sulfite. Methanesulfonic acid + Reduced FMN + Oxygen <=> FMN + Sulfite + H2O + Formaldehyde (R10206, EC 1.14.14.34, 1.14.14.5). Catalysed by FMN reductase: NP440_01540, ssuE (NP440_05680), NP440_20985.
- 2-Amino-2-deoxy-D-gluconate <=> D-Glucosaminate-6-phosphate. 2-Amino-2-deoxy-D-gluconate + Protein N(pi)-phospho-L-histidine <=> D-Glucosaminate-6-phosphate + Protein histidine (R10407, EC 2.7.1.203). Catalysed by D-glucosaminate PTS system EIIB component: NP440_16450; D-glucosaminate PTS system EIIC component: NP440_16445; D-glucosaminate PTS system EIID component: NP440_16440.
- 3,24-Dioxocholest-4-en-26-oyl-CoA <=> 3-Oxochol-4-en-24-oyl-CoA. 3,24-Dioxocholest-4-en-26-oyl-CoA + CoA <=> 3-Oxochol-4-en-24-oyl-CoA + Propanoyl-CoA (R13467, EC 2.3.1.16). Catalysed by acetyl-CoA acyltransferase: NP440_17155, NP440_18475.
- 3,22-Dioxochol-4-en-24-oyl-CoA <=> 3-Oxopregnene-20-carboxyl-CoA. 3,22-Dioxochol-4-en-24-oyl-CoA + CoA <=> 3-Oxopregnene-20-carboxyl-CoA + Acetyl-CoA (R13471, EC 2.3.1.16). Catalysed by acetyl-CoA acyltransferase: NP440_17155, NP440_18475.
- 3-[(3aS,4S,5R,7aS)-5-Hydroxy-7a-methyl-1-oxooctahydro-1H-inden-4-yl]-3-oxopropanoyl-CoA <=> (3aS,4S,5R,7aS)-5-Hydroxy-7a-methyl-1-oxooctahydro-1H-indene-4-carboxyl-CoA + Acetyl-CoA. 3-[(3aS,4S,5R,7aS)-5-Hydroxy-7a-methyl-1-oxooctahydro-1H-inden-4-yl]-3-oxopropanoyl-CoA + CoA <=> (3aS,4S,5R,7aS)-5-Hydroxy-7a-methyl-1-oxooctahydro-1H-indene-4-carboxyl-CoA + Acetyl-CoA (R13479, EC 2.3.1.16). Catalysed by acetyl-CoA acyltransferase: NP440_17155, NP440_18475.
- 9-Carboxy-6-methyl-3,7-dioxononanoyl-CoA <=> 7-Carboxy-4-methyl-5-oxoheptanoyl-CoA. 9-Carboxy-6-methyl-3,7-dioxononanoyl-CoA + CoA <=> 7-Carboxy-4-methyl-5-oxoheptanoyl-CoA + Acetyl-CoA (R13483, EC 2.3.1.16). Catalysed by acetyl-CoA acyltransferase: NP440_17155, NP440_18475.

## Modules complete in this genome
- Ectoine biosynthesis, aspartate => ectoine (M00033)
- Formaldehyde assimilation, ribulose monophosphate pathway (M00345)
- Pentose phosphate pathway (Pentose phosphate cycle) (M00004)
- Pentose phosphate pathway, oxidative phase, glucose-6P => ribulose-5P (M00006)
- Pentose phosphate pathway, non-oxidative phase, fructose-6P => ribose-5P (M00007)
- Assimilatory sulfate reduction, sulfate => H2S (M00176)
- Phosphate acetyltransferase-acetate kinase pathway, acetyl-CoA => acetate (M00579)
- Pentose phosphate pathway, archaea, fructose-6P => ribose-5P (M00580)
- Methylcitrate cycle (M00982)

## Related pathways
- Glycolysis / Gluconeogenesis; Citrate cycle (TCA cycle); Pentose phosphate pathway; Pentose and glucuronate interconversions; Fructose and mannose metabolism; Ascorbate and aldarate metabolism; Purine metabolism; Glycine, serine and threonine metabolism; Lysine biosynthesis; Lysine degradation; Tyrosine metabolism; Phenylalanine metabolism; Chlorocyclohexane and chlorobenzene degradation; Benzoate degradation; Phosphonate and phosphinate metabolism; Inositol phosphate metabolism; Pyruvate metabolism; Xylene degradation; Chloroalkane and chloroalkene degradation; Naphthalene degradation; Glyoxylate and dicarboxylate metabolism; Methane metabolism; Carbon fixation by Calvin cycle; Other carbon fixation pathways; Vitamin B6 metabolism; Nicotinate and nicotinamide metabolism; Pinene, camphor and geraniol degradation; Nitrogen metabolism; Sulfur metabolism; Steroid degradation
